AGORA2 Sarcina nov ERR1203929: Valine, leucine, and isoleucine metabolism
Organism: Sarcina nov ERR1203929
9 reactions and 5 genes.

reaction | equation | compartment | EC | gene rule | PMID
ACOADH2: acyl-CoA dehydrogenase (Isobutiryl-CoA) | 2 isobutyryl-CoA(4-) + O2 -> 2 2-Methylprop-2-enoyl-CoA + 2 H2O | cytosol | 1.3.8.1 | ERR1203929.contigs.RAST.CDS.1556 or ERR1203929.contigs.RAST.CDS.586 | -
HIBD: 3 hydroxyisobutyrate dehydrogenase | 3-hydroxy-2-methylpropanoate + NAD+ -> 2-methyl-3-oxopropanoate + H+ + NADH | cytosol | 1.1.1.31 | ERR1203929.contigs.RAST.CDS.1553 | -
ILETA: Isoleucine Transaminase | 2-Oxoglutarate + L-isoleucine <-> 3-methyl-2-oxopentanoate + L-glutamate | cytosol | 2.6.1.42 | ERR1203929.contigs.RAST.CDS.2473 | -
OIVD3: 2-oxoisovalerate dehydrogenase (acylating; 3-methyl-2-oxopentanoate) | 3-methyl-2-oxopentanoate + CoA + NAD+ -> 2-methylbutanoyl-CoA(4-) + CO2 + NADH | cytosol | 1.2.1.25 | - | -
ACOAD20: (S)-2-methylbutanoyl-CoA:oxygen 2,3-oxidoreductase | 2 2-methylbutanoyl-CoA(4-) + O2 -> 2 2-methylcrotonoyl-CoA(4-) + 2 H2O | cytosol | 1.3.8.1 | ERR1203929.contigs.RAST.CDS.586 or ERR1203929.contigs.RAST.CDS.1556 | -
LEUTA: Leucine Transaminase | 2-Oxoglutarate + L-leucine <-> 4-methyl-2-oxopentanoate + L-glutamate | cytosol | 2.6.1.42, 2.6.1.6, 2.6.1.67 | ERR1203929.contigs.RAST.CDS.2473 | -
OIVD1r: 2-oxoisovalerate dehydrogenase (acylating; 4-methyl-2-oxopentaoate) | 4-methyl-2-oxopentanoate + CoA + NAD+ <-> CO2 + Isovaleryl-CoA + NADH | cytosol | 1.2.1.25 | - | -
VALTA: Valine Transaminase | 2-Oxoglutarate + L-valine <-> 3-methyl-2-oxobutanoate + L-glutamate | cytosol | 2.6.1.42, 2.6.1.6 | ERR1203929.contigs.RAST.CDS.2473 | -
MACCOAT: 2-Methylacetyl-CoA thiolase | 2-methylacetoacetyl-CoA(4-) + CoA -> Acetyl-CoA + Propanoyl-CoA | cytosol | 2.3.1.16 | ERR1203929.contigs.RAST.CDS.851 | -